Folate biosynthesis in Firmicutes bacterium CAG:227
Subsystem of 1263010.0 (lanl/friendlyNets), a genome-scale metabolic model of Firmicutes bacterium CAG:227. It holds 11 reactions and 12 genes.
The model file names no subsystems; reactions are grouped by the subsystem or pathway that their identifiers have in BiGG, VMH, KEGG or MetaCyc, so a group may be only a fragment of its pathway.

1. 2-Amino-4-hydroxy-6-(erythro-1,2,3-trihydroxypropyl) dihydropteridine triphosphate hydrolase, EC 3.5.4.16
   2,5-Diamino-6-(5'-triphosphoryl-3',4'-trihydroxy-2'-oxopentyl)- amino-4-oxopyrimidine -> 7,8-Dihydroneopterin 3'-triphosphate + H2O  (cytosol)
   Genes: CDC92025.1

2. 2-Amino-4-hydroxy-6-(erythro-1,2,3-trihydroxypropyl) dihydropteridine triphosphate phosphohydrolase (alkaline optimum), EC 3.1.3.1
   3 H2O + 7,8-Dihydroneopterin 3'-triphosphate -> 3 Phosphate + 3 H+ + Dihydroneopterin  (cytosol)
   Genes: CDC91923.1 or CDC94328.1

3. 2-amino-4-hydroxy-6-(D-erythro-1,2,3-trihydroxypropyl)-7,8-dihydropteridine glycolaldehyde-lyase, EC 4.1.2.25
   Dihydroneopterin <-> Glycolaldehyde + 6-hydroxymethyl dihydropterin  (cytosol)
   Genes: CDC91927.1

4. ATP:2-amino-4-hydroxy-6-hydroxymethyl-7,8-dihydropteridine 6'-pyrophosphotransferase, EC 2.7.6.3
   ATP + 6-hydroxymethyl dihydropterin -> AMP + H+ + 2-Amino-4-hydroxy-6-hydroxymethyl-7-8-dihydropteridinediphosphate  (cytosol)
   Genes: CDC92965.1 or CDC91927.1

5. 2-amino-4-hydroxy-6-hydroxymethyl-7,8-dihydropteridine-diphosphate:4-aminobenzoate 2-amino-4-hydroxydihydropteridine-6-methenyltransferase, EC 2.5.1.15
   ABEE + 2-Amino-4-hydroxy-6-hydroxymethyl-7-8-dihydropteridinediphosphate -> PPi + H+ + Dihydropteroate  (cytosol)
   Genes: CDC91925.1 or CDC92965.1 or CDC91927.1

6. 2-amino-4-hydroxy-6-hydroxymethyl-7,8-dihydropteridine:4-aminobenzoate 2-amino-4-hydroxydihydropteridine-6-methenyltransferase, EC 2.5.1.15
   ABEE + 6-hydroxymethyl dihydropterin <-> H2O + Dihydropteroate  (cytosol)
   Genes: CDC91925.1 or CDC92965.1 or CDC91927.1

7. 7,8-dihydropteroate:L-glutamate ligase (ADP-forming), EC 6.3.2.12, 6.3.2.17
   ATP + L-Glutamate + Dihydropteroate -> ADP + Phosphate + H+ + Dihydrofolate  (cytosol)
   Genes: (CDC93065.1 or CDC91758.1) and (CDC93065.1 or CDC91758.1)

8. chorismate:L-glutamine aminotransferase, EC 2.6.1.85
   L-Glutamine + Chorismate <-> L-Glutamate + ADC  (cytosol)
   Genes: CDC94549.1 or CDC94548.1

9. Tetrahydrofolate:L-glutamate gamma-ligase (ADP-forming), EC 6.3.2.17
   ATP + L-Glutamate + Tetrahydrofolate -> THF-L-glutamate + ADP + Phosphate + H+  (cytosol)
   Genes: CDC93065.1 or CDC91758.1

10. 4-amino-4-deoxychorismate pyruvate-lyase, EC 4.1.3.38
   ADC -> Pyruvate + H+ + ABEE  (cytosol)
   Genes: CDC94546.1

11. 7-aminomethyl-7-carbaguanine:NADP+ oxidoreductase, EC 1.7.1.13
   Base Q + 2 NADP <-> 7-Cyano-7-deazaguanine + 2 NADPH + 3 H+  (cytosol)
   Genes: CDC94682.1